# Cardiolipin Biosynthesis CL(i-14:0/a-13:0/i-18:0/18:2(9Z,11Z))[rac] (SMP0409761)

Organism: Mus musculus
Category: Metabolite Pathway / Metabolic

## Description
Cardiolipin (CL) is an important component of the inner mitochondrial membrane where it constitutes about 20% of the total lipid composition. It is essential for the optimal function of numerous enzymes that are involved in mitochondrial energy metabolism (Wikipedia). Cardiolipin biosynthesis occurs mainly in the mitochondria, but there also exists an alternative synthesis route for CDP-diacylglycerol that takes place in the endoplasmic reticulum. This second route may supplement this pathway. All membrane-localized enzymes are coloured dark green in the image. First, dihydroxyacetone phosphate (or glycerone phosphate) from glycolysis is used by the cytosolic enzyme glycerol-3-phosphate dehydrogenase [NAD(+)] to synthesize sn-glycerol 3-phosphate. Second, the mitochondrial outer membrane enzyme glycerol-3-phosphate acyltransferase esterifies an acyl-group to the sn-1 position of sn-glycerol 3-phosphate to form 1-acyl-sn-glycerol 3-phosphate (lysophosphatidic acid or LPA). Third, the enzyme 1-acyl-sn-glycerol-3-phosphate acyltransferase converts LPA into phosphatidic acid (PA or 1,2-diacyl-sn-glycerol 3-phosphate) by esterifying an acyl-group to the sn-2 position of the glycerol backbone. PA is then transferred to the inner mitochondrial membrane to continue cardiolipin synthesis. Fourth, magnesium-dependent phosphatidate cytidylyltransferase catalyzes the conversion of PA into CDP-diacylglycerol. Fifth, CDP-diacylglycerol--glycerol-3-phosphate 3-phosphatidyltransferase synthesizes phosphatidylglycerophosphate (PGP). Sixth, phosphatidylglycerophosphatase and protein-tyrosine phosphatase dephosphorylates PGP to form phosphatidylglycerol (PG). Last, cardiolipin synthase catalyzes the synthesis of cardiolipin by transferring a phosphatidyl group from a second CDP-diacylglycerol to PG. It requires a divalent metal cation cofactor.

## Reactions among these elements
1. Dihydroxyacetone phosphate + NADH => Glycerol 3-phosphate + NAD; catalysed by Glycerol-3-phosphate dehydrogenase [NAD(+)], cytoplasmic (Gpd1)
2. Isotetradecanoyl-CoA + Glycerol 3-phosphate => Coenzyme A + LysoPA(i-14:0/0:0); catalysed by Glycerol-3-phosphate acyltransferase
3. LysoPA(i-14:0/0:0) + Anteisotridecanoyl-CoA => PA(i-14:0/a-13:0) + Coenzyme A; catalysed by 1-Acyl-sn-glycerol-3-phosphate acyltransferase epsilon
4. Cytidine triphosphate + PA(i-14:0/a-13:0) => Pyrophosphate + CDP-DG(i-14:0/a-13:0); catalysed by Phosphatidate cytidylyltransferase 2
5. CDP-DG(i-14:0/a-13:0) + Glycerol 3-phosphate => PGP(i-14:0/a-13:0) + Cytidine monophosphate; catalysed by CDP-diacylglycerol--glycerol-3-phosphate 3-phosphatidyltransferase, mitochondrial

## Proteins
Glycerol-3-phosphate dehydrogenase [NAD(+)], cytoplasmic (Gpd1, P13707); Glycerol-3-phosphate dehydrogenase [NAD(+)], cytoplasmic (Gpd1, Q5DTS5); 1-Acyl-sn-glycerol-3-phosphate acyltransferase epsilon (Agpat5, Q9D1E8); 1-acyl-sn-glycerol-3-phosphate acyltransferase epsilon (Agpat5, Q8CGN6); Phosphatidate cytidylyltransferase 2 (Cds2, Q99L43); Phosphatidate cytidylyltransferase 2 (Cds2, Q6NSU1); CDP-diacylglycerol--glycerol-3-phosphate 3-phosphatidyltransferase, mitochondrial (Pgs1, Q8BHF7); CDP-diacylglycerol--glycerol-3-phosphate 3-phosphatidyltransferase, mitochondrial (Pgs1, Q8R4R7); Phosphatidylglycerophosphatase and protein-tyrosine phosphatase 1 (Ptpmt1, Q66GT5); Phosphatidylglycerophosphatase and protein-tyrosine phosphatase 1 (Ptpmt1, Q9D622); Glycerol-3-phosphate acyltransferase; Cardiolipin synthase

## Genes in the diagram
Gpam, Crls1

## Metabolites
Anteisotridecanoyl-CoA; CDP-DG(i-14:0/a-13:0); CDP-DG(i-18:0/18:2(9Z,11Z)); Coenzyme A; Cytidine monophosphate; Cytidine triphosphate; Dihydroxyacetone phosphate; Glycerol 3-phosphate; Hydrogen Ion; Isotetradecanoyl-CoA; LysoPA(i-14:0/0:0); NAD; NADH; PA(i-14:0/a-13:0); PG(16:0/16:0); PGP(i-14:0/a-13:0); Phosphate; Pyrophosphate; Water

## References
PMID 3027100, PMID 3755721, PMID 3015943, PMID 1721057, PMID 16682971, PMID 16141072